pyruvate decarboxylation to acetyl CoA in an organism or community that the file does not name
Subsystem of output_orthofinder_from_sf301 (PaulineGHG/aucomana), a genome-scale metabolic model of an organism or community that the file does not name. It holds 3 reactions and 3 genes.

- a [pyruvate dehydrogenase E2 protein] N6-dihydrolipoyl-L-lysine + NAD+ -> a [pyruvate dehydrogenase E2 protein] N6-lipoyl-L-lysine + NADH + H+ in the cytosol. pyruvate dehydrogenase (decarboxylase component), encoded by (ECIAI1_0114) or (ECIAI1_0113) or (ECIAI1_0112).
- pyruvate + a [pyruvate dehydrogenase E2 protein] N6-lipoyl-L-lysine + H+ -> a [pyruvate dehydrogenase E2 protein] N6-S-acetyldihydrolipoyl-L-lysine + CO2 in the cytosol. pyruvate dehydrogenase (d, encoded by (ECIAI1_0113) or (ECIAI1_0112).
- CoA + a [pyruvate dehydrogenase E2 protein] N6-S-acetyldihydrolipoyl-L-lysine -> acetyl-CoA + a [pyruvate dehydrogenase E2 protein] N6-dihydrolipoyl-L-lysine in the cytosol. pyruvate dehydrogenase (d, encoded by (ECIAI1_0113) or (ECIAI1_0112).

Genes: ECIAI1_0114, ECIAI1_0113, ECIAI1_0112